One subsystem of Lactobacillus rhamnosus strain 390_LRHA (Tjmoutinho/Lactobacillus), a genome-scale metabolic model of Lacticaseibacillus rhamnosus: 10 reactions and 19 genes.
The model file names no subsystems; reactions are grouped by the subsystem or pathway that their identifiers have in BiGG, VMH, KEGG or MetaCyc, so a group may be only a fragment of its pathway.

reaction | equation | compartment | EC | gene rule | PMID
(R)-Lactate:ferricytochrome-c 2-oxidoreductase | 2 Cytochrome c3+ + D-Lactate <=> Pyruvate + 2 H+ + 2 Cytochrome c2+ | cytosol | 1.1.2.4 | 47715__SBML_DOTjSBML_DOT__peg_._502 or 47715__SBML_DOTjSBML_DOT__peg_._666 | -
Pyruvate:oxygen 2-oxidoreductase (phosphorylating) | O2 + Phosphate + Pyruvate + H+ => CO2 + H2O2 + Acetylphosphate | cytosol | 1.2.3.3 | 47715__SBML_DOTjSBML_DOT__peg_._2023 or 47715__SBML_DOTjSBML_DOT__peg_._2137 | -
(R)-Lactate:NAD+ oxidoreductase | NAD + D-Lactate <=> NADH + Pyruvate + H+ | cytosol | 1.1.1.28 | (47715__SBML_DOTjSBML_DOT__peg_._502 or 47715__SBML_DOTjSBML_DOT__peg_._666) or (47715__SBML_DOTjSBML_DOT__peg_._502 or 47715__SBML_DOTjSBML_DOT__peg_._666) | -
(S)-Lactate:ferricytochrome-c 2-oxidoreductase | 2 Cytochrome c3+ + L-Lactate <=> Pyruvate + 2 H+ + 2 Cytochrome c2+ | cytosol | 1.1.2.3 | 47715__SBML_DOTjSBML_DOT__peg_._1079 or 47715__SBML_DOTjSBML_DOT__peg_._1580 or 47715__SBML_DOTjSBML_DOT__peg_._1648 or 47715__SBML_DOTjSBML_DOT__peg_._2742 | -
ATP:pyruvate,phosphate phosphotransferase | ATP + Phosphate + Pyruvate <=> PPi + AMP + Phosphoenolpyruvate + 2 H+ | cytosol | 2.7.9.1 | 47715__SBML_DOTjSBML_DOT__peg_._549 | -
Acetyl-CoA:formate C-acetyltransferase | Acetyl-CoA + Formate <=> CoA + Pyruvate | cytosol | 2.3.1.54 | 47715__SBML_DOTjSBML_DOT__peg_._206 or 47715__SBML_DOTjSBML_DOT__peg_._205 | -
oxaloacetate carboxy-lyase (pyruvate-forming) | Oxaloacetate + H+ => CO2 + Pyruvate | cytosol | 1.1.1.38, 1.1.1.40, 4.1.1.112 | 47715__SBML_DOTjSBML_DOT__peg_._115 or 47715__SBML_DOTjSBML_DOT__peg_._2544 or 47715__SBML_DOTjSBML_DOT__peg_._2543 or 47715__SBML_DOTjSBML_DOT__peg_._2132 | -
(S)-malate:NAD+ oxidoreductase (decarboxylating) | NAD + L-Malate => NADH + CO2 + Pyruvate | cytosol | 1.1.1.38, 1.1.1.39 | 47715__SBML_DOTjSBML_DOT__peg_._2115 | -
(S)-Malate:NADP+ oxidoreductase(oxaloacetate-decarboxylating) | NADP + L-Malate => NADPH + CO2 + Pyruvate | cytosol | 1.1.1.40 | 47715__SBML_DOTjSBML_DOT__peg_._1980 | -
(S)-lactate acetaldehyde-lyase (formate-forming) | L-Lactate <=> Formate + Acetaldehyde | cytosol | 4.1.2.36 | 47715__SBML_DOTjSBML_DOT__peg_._259 or 47715__SBML_DOTjSBML_DOT__peg_._953 | -

Genes: 47715__SBML_DOTjSBML_DOT__peg_._2023, 47715__SBML_DOTjSBML_DOT__peg_._2137, 47715__SBML_DOTjSBML_DOT__peg_._502, 47715__SBML_DOTjSBML_DOT__peg_._666, 47715__SBML_DOTjSBML_DOT__peg_._115, 47715__SBML_DOTjSBML_DOT__peg_._2544, 47715__SBML_DOTjSBML_DOT__peg_._2543, 47715__SBML_DOTjSBML_DOT__peg_._2132, 47715__SBML_DOTjSBML_DOT__peg_._1079, 47715__SBML_DOTjSBML_DOT__peg_._1580, 47715__SBML_DOTjSBML_DOT__peg_._1648, 47715__SBML_DOTjSBML_DOT__peg_._2742, 47715__SBML_DOTjSBML_DOT__peg_._549, 47715__SBML_DOTjSBML_DOT__peg_._2115, 47715__SBML_DOTjSBML_DOT__peg_._1980, 47715__SBML_DOTjSBML_DOT__peg_._259, 47715__SBML_DOTjSBML_DOT__peg_._953, 47715__SBML_DOTjSBML_DOT__peg_._206, 47715__SBML_DOTjSBML_DOT__peg_._205

Subsystem: Pyruvate metabolism